Tropane, piperidine and pyridine alkaloid biosynthesis in Bacillus amyloliquefaciens LL3
Subsystem of Path2Models BMID000000140259, a genome-scale metabolic model of Bacillus amyloliquefaciens LL3. It holds 2 reactions and 3 genes.
The model assigns no subsystems; reactions are grouped by the KEGG pathway of their KEGG reaction, so a group may be only a fragment of its pathway. Arrows are two-way because the pipeline did not curate directions.

1. L-Phenylalanine:2-oxoglutarate aminotransferase (MNXR32168_i), EC 2.6.1.1, 2.6.1.24, 2.6.1.42, 2.6.1.5, 2.6.1.57, 2.6.1.58, 2.6.1.60, 2.6.1.7, 2.6.1.9
   2-oxoglutarate + L-phenylalanine <-> keto-phenylpyruvate + L-glutamate  (intracellular)
   Genes: LL3_02447 or LL3_01036 or LL3_02418

2. L-phenylalanine:pyruvate aminotransferase (MNXR8072_i), EC 2.6.1.58
   pyruvate + L-phenylalanine <-> keto-phenylpyruvate + L-alanine zwitterion  (intracellular)
   Genes: LL3_01036 or LL3_02418 or LL3_02447